Propanoate metabolism in Levilactobacillus brevis
Subsystem of Lactobacillus brevis strain BDGP6 (Tjmoutinho/Lactobacillus), a genome-scale metabolic model of Levilactobacillus brevis. It holds 7 reactions and 11 genes.
The model file names no subsystems; reactions are grouped by the subsystem or pathway that their identifiers have in BiGG, VMH, KEGG or MetaCyc, so a group may be only a fragment of its pathway.

- 1,2-Propanediol -> H2O + Propanal in the cytosol. Propane-1,2-diol hydro-lyase (EC 4.2.1.28), encoded by 1580_._171_._peg_._2755 or 1580_._171_._peg_._2757 or 1580_._171_._peg_._2756.
- NADH + H+ + Propanal <-> NAD + Optal in the cytosol. Propane-1,3-diol:NAD+ 1-oxidoreductase (EC 1.1.1.1, 1.1.1.202), encoded by 1580_._171_._peg_._1967.
- ATP + Propionate <-> ADP + Propionyl phosphate in the cytosol. ATP:propanoate phosphotransferase (EC 2.7.2.1, 2.7.2.15), encoded by (1580_._171_._peg_._1645 or 1580_._171_._peg_._845) or 1580_._171_._peg_._2769.
- Phosphate + Propionyl-CoA <-> CoA + Propionyl phosphate in the cytosol. propanoyl-CoA:phosphate propanoyltransferase (EC 2.3.1.-, 2.3.1.222, 2.3.1.8), encoded by 1580_._171_._peg_._1055.
- H2O + D-methylmalonyl-CoA <-> CoA + H+ + Methylmalonate in the cytosol. (S)-Methylmalonyl-CoA hydrolase (EC 3.1.2.17), encoded by 1580_._171_._peg_._1826.
- NAD + 2-Hydroxybutyrate <-> NADH + H+ + 2-Oxobutyrate in the cytosol. 2-Hydroxybutyrate:NAD+ oxidoreductase (EC 1.1.1.27), encoded by 1580_._171_._peg_._120 or 1580_._171_._peg_._1207.
- CoA + 2-Oxobutyrate -> Formate + Propionyl-CoA in the cytosol. propanoyl-CoA:formate C-propanoyltransferase (EC 2.3.1.-, 2.3.1.54), no gene assigned.

Genes: 1580_._171_._peg_._2755, 1580_._171_._peg_._2757, 1580_._171_._peg_._2756, 1580_._171_._peg_._1055, 1580_._171_._peg_._1645, 1580_._171_._peg_._845, 1580_._171_._peg_._2769, 1580_._171_._peg_._1826, 1580_._171_._peg_._1967, 1580_._171_._peg_._120, 1580_._171_._peg_._1207